Organism: Drosophila melanogaster
Category: Metabolic

Reactions
1. NADH + Dihydroxyacetone phosphate + Hydrogen Ion => NAD + Glycerol 3-phosphate; enzyme: Glycerol-3-phosphate dehydrogenase [NAD(+)], cytoplasmic (Gpdh)
2. Palmityl-CoA + Glycerol 3-phosphate => Coenzyme A + LPA(16:0/0:0); enzyme: BcDNA.GH07066 (mino)
3. Transport: LPA(16:0/0:0) [Mitochondrial Outer Membrane] => LPA(16:0/0:0) [Endoplasmic Reticulum Membrane]
4. Linoleoyl-CoA + LPA(16:0/0:0) => Coenzyme A + PA(16:0/18:2(9Z,12Z)); enzyme: 1-acyl-sn-glycerol-3-phosphate acyltransferase (Agpat1)
5. Water + PA(16:0/18:2(9Z,12Z)) => DG(16:0/18:2(9Z,12Z)/0:0) + Phosphate; enzyme: Phosphatidate phosphatase (wun)
6. DG(16:0/18:2(9Z,12Z)/0:0) + Stearidonoyl-CoA => Coenzyme A + TG(16:0/18:2(9Z,12Z)/18:4(6Z,9Z,12Z,15Z)); enzyme: O-acyltransferase (CG8112)

Linked pathways
Glycolysis via Dihydroxyacetone phosphate

Proteins
Putative phosphatidate phosphatase (wun, Q9V576); BcDNA.GH07066 (mino, Q9Y137); O-acyltransferase (CG8112, Q8MYW9); 1-acyl-sn-glycerol-3-phosphate acyltransferase (Agpat1, Q9VYJ4); Glycerol-3-phosphate dehydrogenase [NAD(+)], cytoplasmic (Gpdh, Q9VML0)

Metabolites
Coenzyme A; DG(16:0/18:2(9Z,12Z)/0:0); Dihydroxyacetone phosphate; Glycerol 3-phosphate; Hydrogen Ion; LPA(16:0/0:0); Linoleoyl-CoA; NAD; NADH; PA(16:0/18:2(9Z,12Z)); Palmityl-CoA; Phosphate; Stearidonoyl-CoA; TG(16:0/18:2(9Z,12Z)/18:4(6Z,9Z,12Z,15Z)); Water

Summary
A triglyceride (TG, triacylglycerol, TAG, or triacylglyceride) is an ester derived from glycerol and three fatty acids. Triglycerides are the main constituents of body fat in humans and other animals, as well as vegetable fat (Wikipedia). De novo biosynthesis of triglycerides is also known as the phosphatidic acid pathway. All membrane-localized enzymes are coloured dark green in the image. First, dihydroxyacetone phosphate (or glycerone phosphate) from glycolysis is used by the cytoplasmic enzyme glycerol-3-phosphate dehydrogenase [NAD(+)] to synthesize sn-glycerol 3-phosphate. Second, the mitochondrial outer membrane enzyme glycerol-3-phosphate acyltransferase esterifies an acyl-group to the sn-1 position of sn-glycerol 3-phosphate to form 1-acyl-sn-glycerol 3-phosphate (lysophosphatidic acid or LPA). The next three steps are localized to the endoplasmic reticulum membrane. The enzyme 1-acyl-sn-glycerol-3-phosphate acyltransferase converts LPA into phosphatidic acid (1,2-diacyl-sn-glycerol 3-phosphate) by esterifying an acyl-group to the sn-2 position of the glycerol backbone. Next, phosphatidate phosphatase catalyzes the conversion of phosphatidic acid into diacylglycerol. Last, the enzyme diacylglycerol O-acyltransferase synthesizes triacylglycerol from diacylglycerol and a fatty acyl-CoA.

Pathway: De Novo Triacylglycerol Biosynthesis TG(16:0/18:2(9Z,12Z)/18:4(6Z,9Z,12Z,15Z)) (SMP0095983, PW097006)